EMBL GEMs Actinomyces radingae DSM 9169: Cell Envelope Biosynthesis
Organism: Actinomyces radingae DSM 9169
62 reactions and 28 genes.
The model file names no subsystems; reactions are grouped by the subsystem or pathway that their identifiers have in BiGG, VMH, KEGG or MetaCyc, so a group may be only a fragment of its pathway.

1. D-alanine-D-alanine ligase (reversible), EC 6.3.2.4
   2 D-Alanine + ATP <-> ADP + D-Alanyl-D-alanine + H+ + Phosphate  (cytosol)
   Genes: WP_058236334.1 or WP_092649026.1

2. UDP-N-acetylmuramoyl-L-alanyl-D-glutamyl-meso-2,6-diaminopimeloyl-D-alanyl-D-alanine synthetase, EC 6.3.2.10
   D-Alanyl-D-alanine + ATP + UDP-N-acetylmuramoyl-L-alanyl-D-gamma-glutamyl-meso-2,6-diaminopimelate -> ADP + H+ + Phosphate + UDP-N-acetylmuramoyl-L-alanyl-D-glutamyl-meso-2,6-diaminopimeloyl-D-alanyl-D-alanine  (cytosol)
   Genes: WP_092648470.1

3. Phospho-N-acetylmuramoyl-pentapeptide-transferase (meso-2,6-diaminopimelate), EC 2.7.8.13
   Undecaprenyl phosphate + UDP-N-acetylmuramoyl-L-alanyl-D-glutamyl-meso-2,6-diaminopimeloyl-D-alanyl-D-alanine -> Undecaprenyl-diphospho-N-acetylmuramoyl-L-alanyl-D-glutamyl-meso-2,6-diaminopimeloyl-D-alanyl-D-alanine + UMP  (cytosol)
   Genes: WP_092649085.1

4. UDP-N-acetylglucosamine-N-acetylmuramyl-(pentapeptide)pyrophosphoryl-undecaprenol N-acetylglucosamine transferase, EC 2.4.1.227
   UDP-N-acetyl-D-glucosamine + Undecaprenyl-diphospho-N-acetylmuramoyl-L-alanyl-D-glutamyl-meso-2,6-diaminopimeloyl-D-alanyl-D-alanine -> H+ + Undecaprenyl-diphospho-N-acetylmuramoyl-(N-acetylglucosamine)-L-ala-D-glu-meso-2,6-diaminopimeloyl-D-ala-D-ala + UDP  (cytosol)
   Genes: WP_070725884.1

5. PBP substrate translocator
   Undecaprenyl-diphospho-N-acetylmuramoyl-(N-acetylglucosamine)-L-ala-D-glu-meso-2,6-diaminopimeloyl-D-ala-D-ala [cytosol] <-> Undecaprenyl-diphospho-N-acetylmuramoyl-(N-acetylglucosamine)-L-ala-D-glu-meso-2,6-diaminopimeloyl-D-ala-D-ala [extracellular space]
   Genes: WP_092648608.1

6. Murein polymerizing transglycosylase 2 (three linked units)
   Two linked disacharide pentapeptide murein units (uncrosslinked, middle of chain) + Undecaprenyl-diphospho-N-acetylmuramoyl-(N-acetylglucosamine)-L-ala-D-glu-meso-2,6-diaminopimeloyl-D-ala-D-ala -> H+ + Three linked disacharide pentapeptide murein units (uncrosslinked, middle of chain) + Undecaprenyl diphosphate  (extracellular space)
   Genes: WP_092649027.1

7. Murein crosslinking transpeptidase 1A:(A2pm->D-ala) (periplasm)
   Three linked disacharide pentapeptide murein units (uncrosslinked, middle of chain) -> 2 D-Alanine + Three disacharide linked murein units (pentapeptide crosslinked tetrapeptide (A2pm->D-ala) tetrapeptide corsslinked tetrapeptide (A2pm->D-ala)) (middle of chain)  (extracellular space)
   Genes: WP_092649027.1

8. Murein polymerizing transglycosylase
   2 Undecaprenyl-diphospho-N-acetylmuramoyl-(N-acetylglucosamine)-L-ala-D-glu-meso-2,6-diaminopimeloyl-D-ala-D-ala -> 2 H+ + Two linked disacharide pentapeptide murein units (uncrosslinked, middle of chain) + 2 Undecaprenyl diphosphate  (extracellular space)
   Genes: WP_092649027.1

9. Murein crosslinking transpeptidase 1A:(A2pm->D-ala) (periplasm)
   Two linked disacharide pentapeptide murein units (uncrosslinked, middle of chain) -> D-Alanine + Two disacharide linked murein units, pentapeptide crosslinked tetrapeptide (A2pm->D-ala) (middle of chain)  (extracellular space)
   Genes: WP_092649027.1

10. Murein crosslinking transpeptidase 1B:(A2pm->A2pm) (periplasm)
   Two linked disacharide pentapeptide murein units (uncrosslinked, middle of chain) -> D-Alanyl-D-alanine + Two disacharide linked murein units, pentapeptide corsslinked tripeptide (A2pm->A2pm) (middle of chain)  (extracellular space)
   Genes: WP_092649027.1

11. Ethanolamine ammonia-lyase, EC 4.3.1.7
   Ethanolamine -> Acetaldehyde + Ammonium  (cytosol)

12. Fatty-acid-CoA ligase (decanoate transport via vectoral Co-A coupling)
   ATP [cytosol] + CoA [cytosol] + Decanoate (n-C10:0) [periplasm] + H+ [periplasm] -> AMP [cytosol] + Decanoyl-CoA (n-C10:0CoA) [cytosol] + H+ [cytosol] + Diphosphate [cytosol]
   Genes: WP_092648450.1 or WP_092648466.1

13. Fatty-acid-CoA thioesterase (decanoate), EC 3.1.2.2
   Decanoyl-CoA (n-C10:0CoA) + H2O -> CoA + Decanoate (n-C10:0) + H+  (cytosol)
   Genes: WP_070727172.1

14. Fatty-acid-CoA ligase (dodecanoate transport via vectoral Co-A coupling)
   ATP [cytosol] + CoA [cytosol] + Dodecanoate (n-C12:0) [periplasm] + H+ [periplasm] -> AMP [cytosol] + Dodecanoyl-CoA (n-C12:0CoA) [cytosol] + H+ [cytosol] + Diphosphate [cytosol]
   Genes: WP_092648450.1 or WP_092648466.1

15. Fatty-acid-CoA thioesterase (dodecanoate), EC 3.1.2.2
   Dodecanoyl-CoA (n-C12:0CoA) + H2O -> CoA + Dodecanoate (n-C12:0) + H+  (cytosol)
   Genes: WP_070727172.1

16. Acyl-[acyl-carrier-protein] synthetase  (n-C12:0), EC 6.2.1.
   Acyl carrier protein + ATP + Dodecanoate (n-C12:0) -> AMP + Dodecanoyl-ACP (n-C12:0ACP) + Diphosphate  (cytosol)

17. Fatty-acid-CoA ligase (tetradecanoate transport via vectoral Co-A coupling)
   ATP [cytosol] + CoA [cytosol] + H+ [periplasm] + Tetradecanoate (n-C14:0) [periplasm] -> AMP [cytosol] + H+ [cytosol] + Diphosphate [cytosol] + Tetradecanoyl-CoA (n-C14:0CoA) [cytosol]
   Genes: WP_092648450.1 or WP_092648466.1

18. Fatty-acid-CoA thioesterase (tetradecanoate), EC 3.1.2.2
   H2O + Tetradecanoyl-CoA (n-C14:0CoA) -> CoA + H+ + Tetradecanoate (n-C14:0)  (cytosol)
   Genes: WP_070727172.1

19. Acyl-[acyl-carrier-protein] synthetase (n-C14:0), EC 6.2.1.20
   Acyl carrier protein + ATP + Tetradecanoate (n-C14:0) -> AMP + Myristoyl-ACP (n-C14:0ACP) + Diphosphate  (cytosol)

20. Fatty-acid-CoA ligase (tetradecenoate transport via vectoral Co-A coupling)
   ATP [cytosol] + CoA [cytosol] + H+ [periplasm] + Tetradecenoate (n-C14:1) [periplasm] -> AMP [cytosol] + H+ [cytosol] + Diphosphate [cytosol] + Tetradecenoyl-CoA (n-C14:1CoA) [cytosol]
   Genes: WP_092648450.1 or WP_092648466.1

21. Fatty-acid-CoA thioesterase (tetradecenoate)
   H2O + Tetradecenoyl-CoA (n-C14:1CoA) -> CoA + H+ + Tetradecenoate (n-C14:1)  (cytosol)
   Genes: WP_070727172.1

22. Fatty-acid-CoA ligase (hexadecanoate transport via vectoral Co-A coupling)
   ATP [cytosol] + CoA [cytosol] + H+ [periplasm] + Hexadecanoate (n-C16:0) [periplasm] -> AMP [cytosol] + H+ [cytosol] + Palmitoyl-CoA (n-C16:0CoA) [cytosol] + Diphosphate [cytosol]
   Genes: WP_092648450.1 or WP_092648466.1

23. Fatty-acid-CoA thioesterase (hexadecanoate), EC 3.1.2.22
   H2O + Palmitoyl-CoA (n-C16:0CoA) -> CoA + H+ + Hexadecanoate (n-C16:0)  (cytosol)
   Genes: WP_070727172.1

24. Acyl-[acyl-carrier-protein] synthetase  (n-C16:0), EC 6.2.1.20
   Acyl carrier protein + ATP + Hexadecanoate (n-C16:0) -> AMP + Palmitoyl-ACP (n-C16:0ACP) + Diphosphate  (cytosol)

25. Fatty-acid-CoA ligase (hexadecenoate transport via vectoral Co-A coupling)
   ATP [cytosol] + CoA [cytosol] + H+ [periplasm] + Hexadecenoate (n-C16:1) [periplasm] -> AMP [cytosol] + H+ [cytosol] + Hexadecenoyl-CoA (n-C16:1CoA) [cytosol] + Diphosphate [cytosol]
   Genes: WP_092648450.1 or WP_092648466.1

26. Fatty-acid-CoA thioesterase (hexadecenoate)
   H2O + Hexadecenoyl-CoA (n-C16:1CoA) -> CoA + H+ + Hexadecenoate (n-C16:1)  (cytosol)
   Genes: WP_070727172.1

27. Fatty-acid-CoA ligase (octadecanoate transport via vectoral Co-A coupling)
   ATP [cytosol] + CoA [cytosol] + H+ [periplasm] + Octadecanoate (n-C18:0) [periplasm] -> AMP [cytosol] + H+ [cytosol] + Diphosphate [cytosol] + Stearoyl-CoA (n-C18:0CoA) [cytosol]
   Genes: WP_092648450.1 or WP_092648466.1

28. Fatty-acid-CoA thioesterase (octadecanoate), EC 3.1.2.2
   H2O + Stearoyl-CoA (n-C18:0CoA) -> CoA + H+ + Octadecanoate (n-C18:0)  (cytosol)
   Genes: WP_070727172.1

29. Acyl-[acyl-carrier-protein] synthetase  (n-C18:0), EC 6.2.1.20
   Acyl carrier protein + ATP + Octadecanoate (n-C18:0) -> AMP + Octadecanoyl-ACP (n-C18:0ACP) + Diphosphate  (cytosol)

30. Fatty-acid-CoA ligase (octadecenoate transport via vectoral Co-A coupling)
   ATP [cytosol] + CoA [cytosol] + H+ [periplasm] + Octadecenoate (n-C18:1) [periplasm] -> AMP [cytosol] + H+ [cytosol] + Octadecenoyl-CoA (n-C18:1CoA) [cytosol] + Diphosphate [cytosol]
   Genes: WP_092648450.1 or WP_092648466.1

31. Fatty-acid-CoA thioesterase (octadecenoate)
   H2O + Octadecenoyl-CoA (n-C18:1CoA) -> CoA + H+ + Octadecenoate (n-C18:1)  (cytosol)
   Genes: WP_070727172.1

32. Fatty-acid-CoA ligase (hexanoate transport via vectoral Co-A coupling)
   ATP [cytosol] + CoA [cytosol] + H+ [periplasm] + Hexanoate (n-C6:0) [periplasm] -> AMP [cytosol] + H+ [cytosol] + Hexanoyl-CoA (n-C6:0CoA) [cytosol] + Diphosphate [cytosol]
   Genes: WP_092648450.1 or WP_092648466.1

33. Fatty-acid-CoA thioesterase (hexanoate)
   H2O + Hexanoyl-CoA (n-C6:0CoA) -> CoA + H+ + Hexanoate (n-C6:0)  (cytosol)
   Genes: WP_070727172.1

34. Fatty-acid-CoA ligase (octanoate transport via vectoral Co-A coupling)
   ATP [cytosol] + CoA [cytosol] + H+ [periplasm] + Octanoate (n-C8:0) [periplasm] -> AMP [cytosol] + H+ [cytosol] + Octanoyl-CoA (n-C8:0CoA) [cytosol] + Diphosphate [cytosol]
   Genes: WP_092648450.1 or WP_092648466.1

35. Fatty-acid-CoA thioesterase (octanoate)
   H2O + Octanoyl-CoA (n-C8:0CoA) -> CoA + H+ + Octanoate (n-C8:0)  (cytosol)
   Genes: WP_070727172.1

36. Glucosamine-1-phosphate N-acetyltransferase, EC 2.3.1.157
   Acetyl-CoA + D-Glucosamine 1-phosphate -> N-Acetyl-D-glucosamine 1-phosphate + CoA + H+  (cytosol)
   Genes: WP_058236062.1

37. UDP-N-acetylglucosamine diphosphorylase, EC 2.7.7.23
   N-Acetyl-D-glucosamine 1-phosphate + H+ + UTP -> Diphosphate + UDP-N-acetyl-D-glucosamine  (cytosol)
   Genes: WP_058236062.1

38. UDP-N-acetylglucosamine 1-carboxyvinyltransferase, EC 2.5.1.7
   Phosphoenolpyruvate + UDP-N-acetyl-D-glucosamine -> Phosphate + UDP-N-acetyl-3-O-(1-carboxyvinyl)-D-glucosamine  (cytosol)
   Genes: WP_092648383.1

39. UDP-N-acetylenolpyruvoylglucosamine reductase, EC 1.3.1.98
   H+ + NADPH + UDP-N-acetyl-3-O-(1-carboxyvinyl)-D-glucosamine -> NADP+ + UDP-N-acetylmuramate  (cytosol)
   Genes: WP_092648791.1

40. UDP-N-acetylmuramoyl-L-alanine synthetase, EC 6.3.2.8
   L-Alanine + ATP + UDP-N-acetylmuramate -> ADP + H+ + Phosphate + UDP-N-acetylmuramoyl-L-alanine  (cytosol)
   Genes: WP_092648473.1

41. UDP-N-acetylmuramoyl-L-alanyl-D-glutamate synthetase, EC 6.3.2.9
   ATP + D-Glutamate + UDP-N-acetylmuramoyl-L-alanine -> ADP + H+ + Phosphate + UDP-N-acetylmuramoyl-L-alanyl-D-glutamate  (cytosol)
   Genes: WP_092648471.1

42. UDP-N-acetylmuramoyl-L-alanyl-D-glutamyl-meso-2,6-diaminopimelate synthetase, EC 6.3.2.13
   Meso-2,6-Diaminoheptanedioate + ATP + UDP-N-acetylmuramoyl-L-alanyl-D-glutamate -> ADP + H+ + Phosphate + UDP-N-acetylmuramoyl-L-alanyl-D-gamma-glutamyl-meso-2,6-diaminopimelate  (cytosol)
   Genes: WP_058237892.1 or WP_092648606.1

43. Alpha-D-glucose cytidylyltransferase, EC 2.7.7.33
   CTP + D-Glucose 1-phosphate + H+ <-> Diphosphate + CDP-glucose  (cytosol)

44. CDP glucose 4 6 dehydratase, EC 4.2.1.45
   CDP-glucose -> H2O + CDP-4-dehydro-6-deoxy-D-glucose  (cytosol)

45. CDP 4 dehydro 6 deoxyglucose reductase
   H+ + NADH + CDP-4-dehydro-6-deoxy-D-glucose -> H2O + NAD+ + CDP-4-dehydro-3-6-dideoxy-D-glucose  (cytosol)

46. CDP abequose synthase
   H+ + NADH + CDP-4-dehydro-3-6-dideoxy-D-glucose -> NAD+ + CDP-abequose  (cytosol)

47. Abequosyl transferase
   CDP-abequose + Undecaprenyl diphosphate galactose-rhamnose-mannose -> CDP + H+ + Undecaprenyl diphosphate galactose-rhamnose-mannose-abequose  (cytosol)

48. O-antigen Acetyl-Transferase
   Acetyl-CoA + Undecaprenyl diphosphate galactose-rhamnose-mannose-abequose -> CoA + Undecaprenyl diphosphate galactose-rhamnose-mannose-abequose-acetyl  (cytosol)

49. Glucose-1-phosphate thymidylyltransferase, EC 2.7.7.24
   DTTP + D-Glucose 1-phosphate + H+ -> DTDPglucose + Diphosphate  (cytosol)
   Genes: WP_092648717.1

50. DTDPglucose 4,6-dehydratase, EC 4.2.1.46
   DTDPglucose -> DTDP-4-dehydro-6-deoxy-D-glucose + H2O  (cytosol)
   Genes: WP_058237036.1 or WP_092648789.1

51. DTDP-4-dehydrorhamnose 3,5-epimerase, EC 5.1.3.13
   DTDP-4-dehydro-6-deoxy-D-glucose -> DTDP-4-dehydro-6-deoxy-L-mannose  (cytosol)

52. DTDP-4-dehydrorhamnose reductase, EC 1.1.1.133
   DTDP-4-dehydro-6-deoxy-L-mannose + H+ + NADPH -> DTDP-L-rhamnose + NADP+  (cytosol)

53. Rhamnosyl transferase
   DTDP-L-rhamnose + Undecaprenyl diphosphate galactose -> DTDP + H+ + Undecaprenyl diphosphate galactose-rhamnose  (cytosol)

54. Mannosyl transferase
   GDP-D-mannose + Undecaprenyl diphosphate galactose-rhamnose -> GDP + H+ + Undecaprenyl diphosphate galactose-rhamnose-mannose  (cytosol)

55. UTP-glucose-1-phosphate uridylyltransferase (irreversible), EC 2.7.7.9
   D-Glucose 1-phosphate + H+ + UTP -> Diphosphate + UDPglucose  (cytosol)
   Genes: WP_058236062.1 or WP_058237795.1

56. UDPglucose 6-dehydrogenase, EC 1.1.1.22
   H2O + 2 NAD+ + UDPglucose -> 3 H+ + 2 NADH + UDP-D-glucuronate  (cytosol)
   Genes: WP_092648721.1

57. Glutamine-fructose-6-phosphate transaminase, EC 2.6.1.16
   D-Fructose 6-phosphate + L-Glutamine -> D-Glucosamine 6-phosphate + L-Glutamate  (cytosol)
   Genes: WP_092648778.1

58. Phosphoglucosamine mutase, EC 5.4.2.10
   D-Glucosamine 1-phosphate <-> D-Glucosamine 6-phosphate  (cytosol)
   Genes: WP_058237549.1 or WP_070726958.1

59. Glutamate racemase, EC 5.1.1.3
   D-Glutamate <-> L-Glutamate  (cytosol)
   Genes: WP_070725660.1

60. Mannose-1-phosphate guanylyltransferase (GDP), EC 2.7.7.22
   GDP + H+ + D-Mannose 1-phosphate -> GDP-D-mannose + Phosphate  (cytosol)
   Genes: WP_058236174.1

61. Undecaprenyl-diphosphatase
   H2O + Undecaprenyl diphosphate -> H+ + Phosphate + Undecaprenyl phosphate  (cytosol)
   Genes: WP_092648544.1

62. Undecaprenol-phosphate galactosephosphotransferase
   2 H+ + Undecaprenyl phosphate + UDPgalactose -> UMP + Undecaprenyl diphosphate galactose  (cytosol)